One subsystem of AGORA2 Bordetella hinzii OH87 BAL007II, a genome-scale metabolic model of Bordetella hinzii OH87 BAL007II, version 2.01: 54 reactions and 33 genes.

1. Adenylate Kinase, EC 2.7.4.3
   AMP + ATP <-> 2 ADP  (cytosol)
   Genes: g.240068.CDS.4267
   Rhea 12976; KEGG R00127; MetaNetX MNXR95450

2. Adenylate Cyclase, EC 4.6.1.1
   ATP -> 3,5-cyclic AMP(1-) + Diphosphate  (cytosol)
   Genes: g.240068.CDS.416 or g.240068.CDS.416
   Rhea 15392; KEGG R00089; MetaNetX MNXR95444

3. 3, 5-Cyclic-Nucleotide Phosphodiesterase, EC 3.1.4.17, 3.1.4.53
   3,5-cyclic AMP(1-) + H2O -> AMP + H+  (cytosol)
   Genes: g.240068.CDS.2193 or g.240068.CDS.2824
   Rhea 25280; KEGG R00191; MetaNetX MNXR95886

4. ADPribose Diphosphatase, EC 3.6.1.13
   ADPribose + H2O -> AMP + 2 H+ + alpha-D-Ribose 5-phosphate  (cytosol)
   Genes: g.240068.CDS.2911
   MetaNetX MNXR95480

5. Adenosine Monophosphate Deaminase, EC 3.5.4.17, 3.5.4.6
   AMP + H2O + H+ -> IMP + Ammonium  (cytosol)
   Genes: g.240068.CDS.591
   Rhea 14780; KEGG R00181; MetaNetX MNXR95824

6. Adenylosuccinate Synthase, EC 6.3.4.4
   L-aspartate + GTP + IMP -> N6-(1,2-Dicarboxyethyl)-AMP + GDP + 2 H+ + phosphate  (cytosol)
   Genes: g.240068.CDS.3470
   Rhea 15756; KEGG R01135; MetaNetX MNXR95495

7. IMP Dehydrogenase, EC 1.1.1.205
   H2O + IMP + NAD+ -> H+ + NADH + Xanthosine 5-phosphate  (cytosol)
   Genes: g.240068.CDS.1664 or g.240068.CDS.4001
   Rhea 11711; KEGG R01130; MetaNetX MNXR100830

8. GMP Synthase, EC 6.3.5.2
   ATP + L-glutamine + H2O + Xanthosine 5-phosphate -> AMP + L-glutamate + GMP + 2 H+ + Diphosphate  (cytosol)
   Genes: g.240068.CDS.130 or g.240068.CDS.4063
   Rhea 11683; KEGG R01231; MetaNetX MNXR100384

9. Guanylate Kinase (GMP:ATP), EC 2.7.4.8
   ATP + GMP <-> ADP + GDP  (cytosol)
   Genes: (g.240068.CDS.1373 or g.240068.CDS.1575) or (g.240068.CDS.1575 or g.240068.CDS.1373)
   Rhea 20783; KEGG R00332; MetaNetX MNXR100144

10. guanylate kinase (GMPdATP), EC 2.7.4.8
   dATP + GMP <-> dADP + GDP  (cytosol)
   Genes: g.240068.CDS.1575 or g.240068.CDS.1373
   MetaNetX MNXR69139

11. Nucleoside-Diphosphate Kinase (ATP:dADP), EC 2.7.4.6
   ATP + dADP <-> ADP + dATP  (cytosol)
   Genes: g.240068.CDS.3937
   Rhea 27677; KEGG R01137; MetaNetX MNXR101940

12. ATP:AMP Phosphotransferase Ec:2.7.4.11
   ATP + dAMP(2-) <-> ADP + dADP  (cytosol)
   Genes: g.240068.CDS.4267
   MetaNetX MNXR68634

13. 5-Nucleotidase (GMP), EC 3.1.3.5
   GMP + H2O -> Guanosine + phosphate  (cytosol)
   Genes: g.240068.CDS.3484
   Rhea 27717; KEGG R01227; MetaNetX MNXR100381

14. Guanosine Aminohydrolase, EC 3.5.4.15
   Guanosine + H2O + H+ <-> Ammonium + xanthosine  (cytosol)
   Genes: g.240068.CDS.2204
   KEGG R02145; MetaNetX MNXR105466

15. Purine-Nucleoside Phosphorylase (Xanthosine), EC 2.4.2.-, 2.4.2.1
   phosphate + xanthosine <-> alpha-D-Ribose 1-phosphate + Xanthine  (cytosol)
   Genes: g.240068.CDS.2730
   Rhea 27641; KEGG R02297; MetaNetX MNXR103349

16. Purine-Nucleoside Phosphorylase (Adenosine), EC 2.4.2.1
   Adenosine + phosphate <-> Adenine + alpha-D-Ribose 1-phosphate  (cytosol)
   Genes: g.240068.CDS.2730
   Rhea 27645; KEGG R01561; MetaNetX MNXR103343

17. 5-Nucleotidase (XMP), EC 3.1.3.5
   H2O + Xanthosine 5-phosphate -> phosphate + xanthosine  (cytosol)
   Genes: g.240068.CDS.3484
   Rhea 28533; KEGG R02719; MetaNetX MNXR102029

18. AMP nucleosidase, EC 3.2.2.4
   AMP + H2O -> Adenine + alpha-D-Ribose 5-phosphate  (cytosol)
   Genes: g.240068.CDS.1432
   MetaNetX MNXR68363

19. Ap4A hydrolase, EC 3.6.1.41
   P(1),P(4)-bis(5-adenosyl) tetraphosphate(4-) + H2O -> 2 ADP + 2 H+  (cytosol)
   Genes: g.240068.CDS.3998
   MetaNetX MNXR734

20. 3, 5-Bisphosphate Nucleotidase, EC 3.1.3.7, 3.1.3.97
   H2O + adenosine 3,5-bismonophosphate(4-) -> AMP + phosphate  (cytosol)
   Rhea 10043; KEGG R00188; MetaNetX MNXR96321

21. Cytidylate Kinase (CMP), EC 2.7.4.14, 2.7.4.25
   ATP + CMP <-> ADP + CDP  (cytosol)
   Genes: g.240068.CDS.4453
   Rhea 11603; KEGG R00512; MetaNetX MNXR97047

22. Nucleoside-Diphosphate Kinase (ATP:CDP), EC 2.7.4.6
   ATP + CDP <-> ADP + CTP  (cytosol)
   Genes: g.240068.CDS.3937
   Rhea 25240; KEGG R00570; MetaNetX MNXR101936

23. dCTP deaminase, EC 3.5.4.13
   CTP + H2O + H+ -> Ammonium + UTP  (cytosol)
   Genes: g.240068.CDS.3605
   MetaNetX MNXR82167

24. CTP Synthase (NH3), EC 6.3.4.2
   ATP + Ammonium + UTP -> ADP + CTP + 2 H+ + phosphate  (cytosol)
   Genes: g.240068.CDS.599 or g.240068.CDS.4224
   Rhea 16600; KEGG R00571; MetaNetX MNXR96944

25. Nucleoside-Diphosphate Kinase (ATP:UDP), EC 2.7.4.6
   ATP + UDP <-> ADP + UTP  (cytosol)
   Genes: g.240068.CDS.3937
   Rhea 25101; KEGG R00156; MetaNetX MNXR101935

26. Ribonucleoside-Diphosphate Reductase (CDP), EC 1.17.4.1
   CDP + Reduced thioredoxin -> dCDP + H2O + Oxidized thioredoxin  (cytosol)
   Genes: g.240068.CDS.3469 or g.240068.CDS.3748
   KEGG R02024; MetaNetX MNXR104064

27. Cytidylate Kinase (dCMP), EC 2.7.4.13, 2.7.4.14, 2.7.4.25
   ATP + dCMP <-> ADP + dCDP  (cytosol)
   Genes: g.240068.CDS.4453
   Rhea 25097; KEGG R01665; MetaNetX MNXR97053

28. Nucleoside-Diphosphate Kinase (ATP:dCDP), EC 2.7.4.6
   ATP + dCDP <-> ADP + dCTP  (cytosol)
   Genes: g.240068.CDS.3937
   Rhea 27681; KEGG R02326; MetaNetX MNXR101939

29. dCTP deaminase, EC 3.5.4.13
   dCTP + H2O + H+ -> dUTP + Ammonium  (cytosol)
   Genes: g.240068.CDS.3605
   Rhea 22683; KEGG R02325; MetaNetX MNXR97201

30. Nucleoside-Diphosphate Kinase (ATP:dUDP), EC 2.7.4.6
   ATP + dUDP <-> ADP + dUTP  (cytosol)
   Genes: g.240068.CDS.3937
   Rhea 28585; KEGG R02331; MetaNetX MNXR101938

31. Deoxyguanylate Kinase (dGMP:ATP), EC 2.7.4.12, 2.7.4.13, 2.7.4.8
   ATP + dGMP <-> ADP + dGDP  (cytosol)
   Genes: (g.240068.CDS.1373 or g.240068.CDS.1575) or (g.240068.CDS.1575 or g.240068.CDS.1373)
   Rhea 12700; KEGG R02090; MetaNetX MNXR97320

32. Nucleoside-Diphosphate Kinase (ATP:dGDP), EC 2.7.4.6
   ATP + dGDP <-> ADP + dGTP  (cytosol)
   Genes: g.240068.CDS.3937
   Rhea 27693; KEGG R01857; MetaNetX MNXR96118

33. Nucleoside triphosphate tripolyhydrolase, EC 3.1.5.1
   dGTP + H2O -> Deoxyguanosine + triphosphate(5-)  (cytosol)
   Genes: g.240068.CDS.2931
   MetaNetX MNXR69563

34. adenylate kinase (Inorganic triphosphate), EC 2.7.4.3
   AMP + triphosphate(5-) <-> ADP + Diphosphate  (cytosol)
   Genes: g.240068.CDS.4267
   MetaNetX MNXR480

35. Deoxyuridine Phosphorylase, EC 2.4.2.1, 2.4.2.2, 2.4.2.3, 2.4.2.4
   Deoxyuridine + phosphate <-> 2-Deoxy-D-ribose 1-phosphate + uracil  (cytosol)
   Genes: g.240068.CDS.2730
   Rhea 22827; KEGG R02484; MetaNetX MNXR97818

36. Nucleoside-Diphosphate Kinase (ATP:GDP), EC 2.7.4.6
   ATP + GDP <-> ADP + GTP  (cytosol)
   Genes: g.240068.CDS.3937
   Rhea 27689; KEGG R00330; MetaNetX MNXR96119

37. 5-Nucleotidase (dAMP), EC 3.1.3.5, 3.1.3.89
   dAMP(2-) + H2O -> 2-deoxyadenosine + phosphate  (cytosol)
   Genes: g.240068.CDS.3484
   Rhea 29374; KEGG R02088; MetaNetX MNXR102036

38. Deoxyadenosine Deaminase, EC 3.5.4.4
   2-deoxyadenosine + H2O + H+ -> Deoxyinosine + Ammonium  (cytosol)
   Genes: g.240068.CDS.2333
   Rhea 28193; KEGG R02556; MetaNetX MNXR97076

39. 5-Nucleotidase (AMP), EC 3.1.3.5
   AMP + H2O -> Adenosine + phosphate  (cytosol)
   Genes: g.240068.CDS.3484
   Rhea 29378; KEGG R00183; MetaNetX MNXR102037

40. Adenosine Kinase, EC 2.7.1.20, 2.7.1.74
   Adenosine + ATP -> ADP + AMP + H+  (cytosol)
   Genes: g.240068.CDS.3884
   Rhea 20827; KEGG R00185; MetaNetX MNXR95456

41. 5-Nucleotidase (dGMP), EC 3.1.3.5, 3.1.3.89
   dGMP + H2O -> Deoxyguanosine + phosphate  (cytosol)
   Genes: g.240068.CDS.3484
   Rhea 29382; KEGG R01968; MetaNetX MNXR102038

42. 3, 5-Cyclic-Nucleotide Phosphodiesterase, EC 3.1.4.17, 3.1.4.35
   3,5-cyclic GMP(1-) + H2O -> GMP + H+  (cytosol)
   Genes: g.240068.CDS.2824 or g.240068.CDS.2193
   Rhea 16960; KEGG R01234; MetaNetX MNXR100078

43. guanosine-3,5-bis(diphosphate) 3-diphosphatase, EC 3.1.7.2
   H2O + Guanosine 3,5-bis(diphosphate) -> GDP + Diphosphate  (cytosol)
   Genes: g.240068.CDS.1886
   MetaNetX MNXR69771

44. Ribonucleoside-Diphosphate Reductase (ADP), EC 1.17.4.1
   ADP + Reduced thioredoxin -> dADP + H2O + Oxidized thioredoxin  (cytosol)
   Genes: g.240068.CDS.3469 or g.240068.CDS.3748
   KEGG R02017; MetaNetX MNXR104060

45. Ribonucleoside-Diphosphate Reductase (GDP), EC 1.17.4.1
   GDP + Reduced thioredoxin -> dGDP + H2O + Oxidized thioredoxin  (cytosol)
   Genes: g.240068.CDS.3469 or g.240068.CDS.3748
   KEGG R02019; MetaNetX MNXR104062

46. Ribonucleoside-Diphosphate Reductase (UDP), EC 1.17.4.1
   Reduced thioredoxin + UDP -> dUDP + H2O + Oxidized thioredoxin  (cytosol)
   Genes: g.240068.CDS.3469 or g.240068.CDS.3748
   KEGG R02018; MetaNetX MNXR104066

47. ATP:dUMP Phosphotransferase, EC 3.2.1.18
   ATP + dUMP <-> ADP + dUDP  (cytosol)
   Genes: g.240068.CDS.1575 or g.240068.CDS.1373
   MetaNetX MNXR70065

48. Sulfate Adenylyltransferase, EC 2.7.7.4
   ATP + H+ + sulfate -> 5-adenylyl sulfate(2-) + Diphosphate  (cytosol)
   Genes: g.240068.CDS.4261 or g.240068.CDS.4013
   KEGG R00529; MetaNetX MNXR104240

49. Thymidylate Synthase, EC 2.1.1.45
   dUMP + 5,10-Methylenetetrahydrofolate -> 7,8-Dihydrofolate + dTMP  (cytosol)
   Genes: g.240068.CDS.3799
   KEGG R02101; MetaNetX MNXR104889

50. DTMP Kinase, EC 2.7.4.12, 2.7.4.13, 2.7.4.9
   ATP + dTMP -> ADP + dTDP  (cytosol)
   Genes: g.240068.CDS.937
   Rhea 13520; KEGG R02094; MetaNetX MNXR97804

51. Nucleoside-Diphosphate Kinase (ATP:dTDP), EC 2.7.4.6
   ATP + dTDP <-> ADP + dTTP  (cytosol)
   Genes: g.240068.CDS.3937
   Rhea 27685; KEGG R02093; MetaNetX MNXR101937

52. UMP Kinase, EC 2.7.4.14, 2.7.4.22, 2.7.4.4
   ATP + UMP <-> ADP + UDP  (cytosol)
   Genes: g.240068.CDS.4267 or (g.240068.CDS.1373 or g.240068.CDS.1575)
   KEGG R00158; MetaNetX MNXR105118

53. ITPcytidine 5-phosphotransferase, EC 2.7.4.14
   Cytidine + ITP(3-) -> CMP + H+ + IDP(3-)  (cytosol)
   Genes: g.240068.CDS.4453
   MetaNetX MNXR73711

54. Nucleoside-Diphosphate Kinase (ATP:IDP), EC 2.7.4.6
   ATP + IDP(3-) <-> ADP + ITP(3-)  (cytosol)
   Genes: g.240068.CDS.3937
   Rhea 30350; KEGG R00722; MetaNetX MNXR101941

Subsystem: Nucleotide interconversion